2015_03_05_model (marichards/methanococcus): Transport
Organism: an organism or community that the file does not name
47 reactions and 65 genes.
The model file names no subsystems; reactions are grouped by the subsystem or pathway that their identifiers have in BiGG, VMH, KEGG or MetaCyc, so a group may be only a fragment of its pathway.

1. Orthophosphate-ABC transport, EC 3.6.3.27, 3.A.1.7.-, 7.3.2.1
   H2O [cytosol] + ATP [cytosol] + Phosphate [extracellular space] -> H [cytosol] + 2 Phosphate [cytosol] + ADP [cytosol]
   Genes: mmp1098 and (mmp0345 or mmp1095) and mmp1097 and mmp1096

2. potassium transport out via proton antiport, EC 2.A.37.-.-
   H [extracellular space] + K [cytosol] <-> H [cytosol] + K [extracellular space]
   Genes: mmp1430 or mmp1599

3. Nitrate-ABC transport, EC 3.6.3.26, 7.3.2.e
   H2O [cytosol] + ATP [cytosol] + Nitrate [extracellular space] -> H [cytosol] + Phosphate [cytosol] + ADP [cytosol] + Nitrate [cytosol]
   Genes: mmp1260

4. Na+:proline symport
   Na [extracellular space] + L-Proline [extracellular space] <-> Na [cytosol] + L-Proline [cytosol]
   Genes: (mmp1700 or mmp0220) or mmp0221

5. PIt8, EC 2.A.58.-.-
   Phosphate [extracellular space] + 3 Na [extracellular space] <-> Phosphate [cytosol] + 3 Na [cytosol]
   Genes: mmp0666

6. Proton sodium antiport
   2 H [cytosol] + Na [extracellular space] <-> 2 H [extracellular space] + Na [cytosol]
   Genes: mmp0864 or ((mmp0679 or mmp0587 or mmp0707)) or (mmp0679 or mmp0587 or mmp0707)

7. L-Alanine permease
   Na [extracellular space] + L-Alanine [extracellular space] <-> L-Alanine [cytosol] + Na [cytosol]
   Genes: mmp1511

8. D-Alanine permease
   Na [extracellular space] + D-Alanine [extracellular space] <-> D-Alanine [cytosol] + Na [cytosol]
   Genes: mmp1511

9. L-Proline-ABC transport, EC 3.6.3.22
   H2O [cytosol] + ATP [cytosol] + L-Proline [extracellular space] -> H [cytosol] + Phosphate [cytosol] + ADP [cytosol] + L-Proline [cytosol]
   Genes: mmp0868 or mmp0866

10. Taurine-ABC transport, EC 3.6.3.36, 3.A.1.17.-
   H2O [cytosol] + ATP [cytosol] + Taurine [extracellular space] -> H [cytosol] + Phosphate [cytosol] + ADP [cytosol] + Taurine [cytosol]
   Genes: mmp1260

11. L-Glutamine-ABC transport, EC 3.6.3.21, 7.4.2.1
   H2O [cytosol] + ATP [cytosol] + L-Glutamine [extracellular space] -> H [cytosol] + Phosphate [cytosol] + ADP [cytosol] + L-Glutamine [cytosol]
   Genes: mmp1224

12. Betaine-ABC transport, EC 3.A.1.12.-
   H2O [cytosol] + ATP [cytosol] + BET [extracellular space] -> H [cytosol] + Phosphate [cytosol] + ADP [cytosol] + BET [cytosol]
   Genes: mmp0868 or mmp0866

13. Hypoxanthine ion-coupled transport
   H [extracellular space] + HYXN [extracellular space] <-> H [cytosol] + HYXN [cytosol]
   Genes: mmp0689

14. iron (II) transport via ABC system
   H2O [cytosol] + ATP [cytosol] + Fe2 [extracellular space] -> H [cytosol] + Phosphate [cytosol] + ADP [cytosol] + Fe2 [cytosol]
   Genes: mmp0630

15. chlorideion transport out via diffusion
   Cl- [extracellular space] <-> Cl- [cytosol]

16. formate transport in via proton symport
   H [extracellular space] + Formate [extracellular space] <-> H [cytosol] + Formate [cytosol]
   Genes: mmp1301

17. cytosine transport in via proton symport
   H [extracellular space] + Cytosine [extracellular space] <-> H [cytosol] + Cytosine [cytosol]
   Genes: mmp0789

18. Uracil ion-coupled transport, EC 2.A.40.-.-
   H [extracellular space] + Uracil [extracellular space] <-> H [cytosol] + Uracil [cytosol]
   Genes: mmp0681

19. cobalt transport in/out via permease (no H+)
   Co2 [cytosol] <-> Co2 [extracellular space]
   Genes: mmp0711 or mmp1108

20. Thiamin-ABC transport, EC 7.6.2.p
   H2O [cytosol] + ATP [cytosol] + Thiamin [extracellular space] -> H [cytosol] + Phosphate [cytosol] + ADP [cytosol] + Thiamin [cytosol]
   Genes: mmp0110 or mmp1518

21. Urea transport via facilitate diffusion
   Urea [extracellular space] <-> Urea [cytosol]

22. Fe3+-ABC transport, EC 3.6.3.30, 7.2.2.e
   H2O [cytosol] + ATP [cytosol] + fe3 [extracellular space] -> H [cytosol] + Phosphate [cytosol] + ADP [cytosol] + fe3 [cytosol]

23. H2Ot5
   H2O [cytosol] -> H2O [extracellular space]

24. CO2 transport via diffusion
   CO2 [extracellular space] <-> CO2 [cytosol]

25. O2 transport via diffusion
   O2 [extracellular space] <-> O2 [cytosol]

26. zinc transport out via ABC system, EC 3.6.3.5, 7.2.2.j
   H [cytosol] + Phosphate [cytosol] + ADP [cytosol] + Zn2 [extracellular space] -> H2O [cytosol] + ATP [cytosol] + Zn2 [cytosol]

27. Fatty acid permease
   ddca [extracellular space] -> ddca [cytosol]

28. NMN permease
   Nicotinamide_ribonucleotide [extracellular space] -> Nicotinamide_ribonucleotide [cytosol]

29. FOLt
   H [extracellular space] + Folate [extracellular space] -> H [cytosol] + Folate [cytosol]

30. Copper transport via ABC system
   H2O [cytosol] + ATP [cytosol] + Cu2 [extracellular space] -> H [cytosol] + Phosphate [cytosol] + ADP [cytosol] + Cu2 [cytosol]
   Genes: mmp1165

31. spermine irreversible uniport
   Spermine [extracellular space] -> Spermine [cytosol]

32. manganese transport in via proton symport, EC 2.A.55.-.-
   H [extracellular space] + Mn2 [extracellular space] -> H [cytosol] + Mn2 [cytosol]

33. calcium efflux  via ABC system, EC 3.6.3.-, 3.6.3.8, 7.2.2.h
   H [cytosol] + Phosphate [cytosol] + ADP [cytosol] + Ca2 [extracellular space] -> H2O [cytosol] + ATP [cytosol] + Ca2 [cytosol]

34. Dephospho-CoA transporter
   2 H [extracellular space] + Dephospho-CoA [extracellular space] -> 2 H [cytosol] + Dephospho-CoA [cytosol]

35. Octadecenoate (n-C18:1) transport in via uniport
   octadecenoate [extracellular space] -> octadecenoate [cytosol]

36. Cobinamide transport via ABC system, EC 7.6.2.g
   H2O [cytosol] + ATP [cytosol] + Cobinamide [extracellular space] -> H [cytosol] + Phosphate [cytosol] + ADP [cytosol] + Cobinamide [cytosol]

37. Octadecanoate transport via proton symport
   H [extracellular space] + Octadecanoate (n-C18:0) [extracellular space] -> H [cytosol] + Octadecanoate (n-C18:0) [cytosol]

38. oxidized glutathione irreversible uniport
   Oxidized_glutathione [extracellular space] -> Oxidized_glutathione [cytosol]

39. Tetradecanoate transport via proton symport
   H [extracellular space] + Myristic_acid [extracellular space] -> H [cytosol] + Myristic_acid [cytosol]

40. Ammonia transport via diffusion
   NH3 [extracellular space] -> NH3 [cytosol]
   Genes: mmp0068 and mmp0065

41. Eha/Ehb
   Oxidizedferredoxin [cytosol] + 2 Na [extracellular space] + H2 [cytosol] -> 2 H [cytosol] + Reducedferredoxin [cytosol] + 2 Na [cytosol]
   Genes: (mmp1448 and mmp1449 and mmp1450 and mmp1451 and mmp1452 and mmp1453 and mmp1454 and mmp1455 and mmp1456 and mmp1457 and mmp1458 and mmp1459 and mmp1460 and mmp1461 and mmp1462 and mmp1463 and mmp1464 and mmp1465 and mmp1466 and mmp1467) or (mmp1621 and mmp1622 and mmp1623 and mmp1624 and mmp1625 and mmp1626 and mmp1627 and mmp1628 and mmp1629 and mmp1073 and mmp1074 and mmp1469 and mmp0400)

42. Acetate transport
   Acetate [extracellular space] <-> Acetate [cytosol]

43. Nitrogen exchange, diffusion
   N2 [extracellular space] <-> N2 [cytosol]

44. h2s transport (diffusion)
   H2S [extracellular space] <-> H2S [cytosol]

45. Nickel-ABC transport, EC 3.6.3.24, 7.2.2.i
   H2O [cytosol] + ATP [cytosol] + Ni2 [extracellular space] -> H [cytosol] + Phosphate [cytosol] + ADP [cytosol] + Ni2 [cytosol]

46. magnesium transport in/out via permease (no H+), EC 1.A.35.-.-
   Mg [cytosol] <-> Mg [extracellular space]
   Genes: mmp0711 or mmp1108

47. magnesium transport via ABC system, EC 3.6.3.2, 7.2.2.m
   H2O [cytosol] + Mg [extracellular space] + ATP [cytosol] -> H [cytosol] + Mg [cytosol] + Phosphate [cytosol] + ADP [cytosol]